AGORA2 Escherichia coli O45 H2 str 03 EN 705: Drug metabolism (part 1 of 2)
Organism: Escherichia coli O45 H2 str 03 EN 705
182 reactions and 2 genes.

1. 1-hydroxy S-ibuprofen beta-glucuronidase (1HIBUP_S_GLCAASE)
   1-hydroxy S-ibuprofen-glucuronide + Water → 1-hydroxy S-ibuprofen + D-glucuronate + proton  (cytosol)
   Genes: 1078033.4.2115_56.peg

2. 1-OH-midazolam-glucuronide beta-glucuronidase (1HMDGLUC_GLCAASE)
   1-OH-midazolam-glucuronide + Water → 1-OH-midazolam + D-glucuronate  (cytosol)
   Genes: 1078033.4.2115_56.peg

3. 2-hydroxy-atorvastatin-acyl-glucuronide beta-glucuronidase (2HATVACIDGLUC_GLCAASE)
   2-hydroxy-atorvastatin-acyl-glucuronide + Water → 2-hydroxy-atorvastatin-acid / ortho-hydroxy-atorvastatin acid + D-glucuronate + proton  (cytosol)
   Genes: 1078033.4.2115_56.peg

4. 2-hydroxy-atorvastatin-lactone-glucuronide beta-glucuronidase (2HATVLACGLUC_GLCAASE)
   2-hydroxy-atorvastatin-lactone-glucuronide + Water → 2-hydroxy-atorvastatin-lactone / ortho-hydroxy-atorvastatin lactone + D-glucuronate  (cytosol)
   Genes: 1078033.4.2115_56.peg

5. 2-hydroxy-S-ibuprofen beta-glucuronidase (2HIBUP_S_GLCAASE)
   2-hydroxy S-ibuprofen-glucuronide + Water → 2-hydroxy-S-ibuprofen + D-glucuronate + proton  (cytosol)
   Genes: 1078033.4.2115_56.peg

6. 2-Hydroxy Carbamazepine Glucuronide beta-glucuronidase (2OH_CBZ_GLC_GLCAASE)
   2-Hydroxy Carbamazepine Glucuronide + Water → 2-Hydroxycarbamazepine + D-glucuronate  (cytosol)
   Genes: 1078033.4.2115_56.peg

7. 2-Hydroxymetronidazole Glucuronide beta-glucuronidase (2OH_MTZ_GLC_GLCAASE)
   2-Hydroxymetronidazole Glucuronide + Water → 2-Hydroxymetronidazole + D-glucuronate  (cytosol)
   Genes: 1078033.4.2115_56.peg

8. 3-hydroxy S-ibuprofen beta-glucuronidase (3HIBUP_S_GLCAASE)
   3-hydroxy S-ibuprofen-glucuronide + Water → 3-hydroxy S-ibuprofen + D-glucuronate + proton  (cytosol)
   Genes: 1078033.4.2115_56.peg

9. 3-Hydroxy Carbamazepine Glucuronide beta-glucuronidase (3OH_CBZ_GLC_GLCAASE)
   3-Hydroxy Carbamazepine Glucuronide + Water → 3-Hydroxycarbamazepine + D-glucuronate  (cytosol)
   Genes: 1078033.4.2115_56.peg

10. 3-Hydroxydesloratadine Glucuronide beta-glucuronidase (3OH_DLOR_GLC_GLCAASE)
   3-Hydroxydesloratadine Glucuronide + Water → 3-Hydroxydesloratadine + D-glucuronate  (cytosol)
   Genes: 1078033.4.2115_56.peg

11. 3-Hydroxy N-Desethylamiodarone Glucuronide (3-Hydroxy_MDEA_Glc) (M15) beta-glucuronidase (3OH_MDEA_GLC_GLCAASE)
   3-Hydroxy N-Desethylamiodarone Glucuronide (3-Hydroxy_MDEA_Glc) (M15) + Water → 3-Hydroxy N-Desethylamiodarone (3-Hydroxy_MDEA) (M8) + D-glucuronate  (cytosol)
   Genes: 1078033.4.2115_56.peg

12. 3-Hydroxymorphinan O-Glucuronide beta-glucuronidase (3OH_MXN_GLC_GLCAASE)
   3-Hydroxymorphinan O-Glucuronide + Water → 3-Hydroxymorphinan + D-glucuronate  (cytosol)
   Genes: 1078033.4.2115_56.peg

13. 4-Dehydroxytempol 1-O-Glucuronide beta-glucuronidase (4DH_TPNO_1GLC_GLCAASE)
   4-Dehydroxytempol 1-O-Glucuronide + Water → 4-Dehydroxytempol + D-glucuronate + proton  (cytosol)
   Genes: 1078033.4.2115_56.peg

14. 4-OH-midazolam-glucuronide beta-glucuronidase (4HMDGLUC_GLCAASE)
   4-OH-midazolam-glucuronide + Water → 4-OH-midazolam + D-glucuronate  (cytosol)
   Genes: 1078033.4.2115_56.peg

15. 4-Hydroxydiclofenac Glucuronide beta-glucuronidase (4OH_DCF_GLC_GLCAASE)
   4-Hydroxydiclofenac Glucuronide + Water → 4-Hydroxydiclofenac + D-glucuronate + proton  (cytosol)
   Genes: 1078033.4.2115_56.peg

16. 4-Hydroxybenzyl Ketoprofen Glucuronide beta-glucuronidase (4OH_KP_GLC_GLCAASE)
   4-Hydroxybenzyl Ketoprofen Glucuronide + Water → 4-Hydroxybenzyl Ketoprofen + D-glucuronate + proton  (cytosol)
   Genes: 1078033.4.2115_56.peg

17. 4-Hydroxy Levamisole Glucuronide beta-glucuronidase (4OH_LEVOLE_GLC_GLCAASE)
   4-Hydroxy Levamisole Glucuronide + Water → 4-Hydroxy Levamisole (M1) + D-glucuronate  (cytosol)
   Genes: 1078033.4.2115_56.peg

18. 4-Hydroxymethamphetamine Glucuronide beta-glucuronidase (4OH_METH_GLC_GLCAASE)
   4-Hydroxymethamphetamine Glucuronide + Water → 4-Hydroxymethamphetamine + D-glucuronate + proton  (cytosol)
   Genes: 1078033.4.2115_56.peg

19. 4-Hydroxypropranolol Glucuronide beta-glucuronidase (4OH_PROPL_GLC_GLCAASE)
   4-Hydroxypropranolol Glucuronide + Water → 4-Hydroxypropanolol + D-glucuronate  (cytosol)
   Genes: 1078033.4.2115_56.peg

20. 4-Hydroxy Triazolam Glucuronide beta-glucuronidase (4OH_TRZ_GLC_GLCAASE)
   4-Hydroxy Triazolam Glucuronide + Water → 4-Hydroxytriazolam + D-glucuronate  (cytosol)
   Genes: 1078033.4.2115_56.peg

21. 4-Hydroxyvoriconazole Glucuronide beta-glucuronidase (4OH_VCZ_GLC_GLCAASE)
   4-Hydroxyvoriconazole Glucuronide + Water → 4-Hydroxyvoriconazole + D-glucuronate + proton  (cytosol)
   Genes: 1078033.4.2115_56.peg

22. 5-hydroxy-fluvastatin-glucuronide beta-glucuronidase (5OHFVSGLU_GLCAASE)
   5-hydroxy-fluvastatin-glucuronide + Water → 5-hydroxy-fluvastatin + D-glucuronate  (cytosol)
   Genes: 1078033.4.2115_56.peg

23. 5-Hydroxy-Sulfapyridine-O-Glucuronide beta-glucuronidase (5OH_SULFP_GLC_GLCAASE)
   5-Hydroxy-Sulfapyridine-O-Glucuronide + Water → 5-Hydroxy-Sulfapyridine + D-glucuronate + proton  (cytosol)
   Genes: 1078033.4.2115_56.peg

24. 6-beta-OH-gliclazide-glucuronide beta-glucuronidase (6BHGLZGLC_GLCAASE)
   6-beta-OH-gliclazide-glucuronide + Water → 6-beta-OH-gliclazide + D-glucuronate  (cytosol)
   Genes: 1078033.4.2115_56.peg

25. 6-hydroxy-fluvastatin-glucuronide beta-glucuronidase (6OHFVSGLU_GLCAASE)
   6-hydroxy-fluvastatin-glucuronide + Water → 6-hydroxy-fluvastatin + D-glucuronate  (cytosol)
   Genes: 1078033.4.2115_56.peg

26. 7-beta-OH-gliclazide beta-glucuronidase (7BHGLZ_GLCAASE)
   7-beta-OH-gliclazide-glucuronide + Water → 7-beta-OH-gliclazide + D-glucuronate  (cytosol)
   Genes: 1078033.4.2115_56.peg

27. 7-hydroxy-Efavirenz Glucuronide beta-glucuronidase (7OH_EFV_GLC_GLCAASE)
   7-hydroxy-Efavirenz Glucuronide + Water → 7-hydroxy-Efavirenz + D-glucuronate + proton  (cytosol)
   Genes: 1078033.4.2115_56.peg

28. 8 14-Dihydroxyefavirenz Glucuronide beta-glucuronidase (814DIOH_EFV_GLC_GLCAASE)
   8,14-Dihydroxyefavirenz Glucuronide + Water → 8,14-Dihydroxyefavirenz + D-glucuronate + proton  (cytosol)
   Genes: 1078033.4.2115_56.peg

29. 8-hydroxy-Efavirenz Glucuronide beta-glucuronidase (8OH_EFV_GLC_GLCAASE)
   8-hydroxy-Efavirenz Glucuronide + Water → 8-hydroxy-Efavirenz + D-glucuronate + proton  (cytosol)
   Genes: 1078033.4.2115_56.peg

30. Acetaminophen glucuronide beta-glucuronidase (ACMPGLU_GLCAASE)
   Acetaminophen glucuronide + Water → acetaminophen/ paracetamol + D-glucuronate  (cytosol)
   Genes: 1078033.4.2115_56.peg

31. Acetaminophen Glucuronide beta-glucuronidase (ACMP_GLC_GLCAASE)
   Acetaminophen Glucuronide + Water → acetaminophen/ paracetamol + D-glucuronate  (cytosol)
   Genes: 1078033.4.2115_56.peg

32. Acetyl 4-Aminobenzoylglycine Glucuronide beta-glucuronidase (AC_AMN_B_GLY_GLC_GLCAASE)
   Acetyl 4-Aminobenzoylglycine Glucuronide + Water → Acetyl 4-Aminobenzoylglycine + D-glucuronate  (cytosol)
   Genes: 1078033.4.2115_56.peg

33. Glycerone Phosphate Phosphohydrolase (Fostamatinib), periplasmatic (ALKP_R788epp)
   O2 [periplasm] + R788 (Fostamatinib) [periplasm] → Carbon dioxide [periplasm] + proton [cytosol] + hydrogenphosphate [cytosol] + R406 [periplasm]

34. 4-Hydroxyalprazolam Glucuronide beta-glucuronidase (ALPZ_4OH_GLC_GLCAASE)
   4-Hydroxyalprazolam Glucuronide + Water → 4-Hydroxyalprazolam + D-glucuronate  (cytosol)
   Genes: 1078033.4.2115_56.peg

35. Alpha-Hydroxyalprazolam Glucuronide beta-glucuronidase (ALPZ_AOH_GLC_GLCAASE)
   Alpha-Hydroxyalprazolam Glucuronide + Water → Alpha-Hydroxyalprazolam + D-glucuronate  (cytosol)
   Genes: 1078033.4.2115_56.peg

36. Desmethylalfentanil Glucuronide (AM14 Glucuronide) beta-glucuronidase (AM14_GLC_GLCAASE)
   Desmethylalfentanil Glucuronide (AM14 Glucuronide) + Water → Desmethylalfentanil (AM14) + D-glucuronate + proton  (cytosol)
   Genes: 1078033.4.2115_56.peg

37. AM1c-glucuronide (cyclosporine) beta-glucuronidase (AM1CGLC_GLCAASE)
   AM1c-glucuronide (cyclosporine) + Water → AM1c (cyclosporine) + D-glucuronate  (cytosol)
   Genes: 1078033.4.2115_56.peg

38. N-(4-Hydroxyphenyl)Propanamide Glucuronide (AM5 Glucuronide) beta-glucuronidase (AM5_GLC_GLCAASE)
   N-(4-Hydroxyphenyl)Propanamide Glucuronide (AM5 Glucuronide) + Water → N-(4-Hydroxyphenyl)Propanamide (AM5) + D-glucuronate + proton  (cytosol)
   Genes: 1078033.4.2115_56.peg

39. Desmethylnoralfentanil Glucuronide (AM6 Glucuronide) beta-glucuronidase (AM6_GLC_GLCAASE)
   Desmethylnoralfentanil Glucuronide (AM6 Glucuronide) + Water → Desmethylnoralfentanil (AM6) + D-glucuronate + proton  (cytosol)
   Genes: 1078033.4.2115_56.peg

40. Carboxylamiodarone Glucuronide (M19) beta-glucuronidase (AMIO_C_GLC_GLCAASE)
   Carboxylamiodarone Glucuronide (M19) + Water → Carboxylamiodarone (M12) + D-glucuronate + proton  (cytosol)
   Genes: 1078033.4.2115_56.peg

41. Amiodarone Glucuronide (M16) beta-glucuronidase (AMIO_GLC_GLCAASE)
   Amiodarone Glucuronide (M16) + Water → Amiodarone + D-glucuronate + proton  (cytosol)
   Genes: 1078033.4.2115_56.peg

42. Amantadine M6 Glucuronide beta-glucuronidase (AMNTD_M6_GLC_GLCAASE)
   Amantadine M6 Glucuronide + Water → Oxidation Product Of M3 M6 + D-glucuronate  (cytosol)
   Genes: 1078033.4.2115_56.peg

43. 4-Aminobenzoylglycine Glucuronide beta-glucuronidase (AMN_B_GLY_GLC_GLCAASE)
   4-Aminobenzoylglycine Glucuronide + Water → 4-Aminobenzoylglycine + D-glucuronate  (cytosol)
   Genes: 1078033.4.2115_56.peg

44. atorvastatin-acyl-glucuronide / G2 beta-glucuronidase (ATVACYLGLUC_GLCAASE)
   atorvastatin-acyl-glucuronide / G2 → atorvastatin-lactone + D-glucuronate  (cytosol)
   Genes: 1078033.4.2115_56.peg

45. atorvastatin-ether-glucuronide -G1 beta-glucuronidase (ATVETHGLUC_GLCAASE)
   atorvastatin-ether-glucuronide -G1 + 2 Water → atorvastatin-acid + 2 D-glucuronate  (cytosol)
   Genes: 1078033.4.2115_56.peg

46. atorvastatin-lactone-ether-glucuronide / G3 beta-glucuronidase (ATVLACGLUC_GLCAASE)
   atorvastatin-lactone-ether-glucuronide / G3 + Water → atorvastatin-lactone + D-glucuronate  (cytosol)
   Genes: 1078033.4.2115_56.peg

47. Bis-(P-Hydroxy-Phenyl)-Pyridyl-2-Methane Glucuronide beta-glucuronidase (BHPM_GLC_GLCAASE)
   Bis-(P-Hydroxy-Phenyl)-Pyridyl-2-Methane Glucuronide + Water → (Bis-(P-Hydroxyphenyl)-Pyridyl-2-Methane + D-glucuronate + proton  (cytosol)
   Genes: 1078033.4.2115_56.peg

48. BILR M10 beta-glucuronidase (BILR_M10_GLCAASE)
   BILR M10 + Water → BILR 355 + D-glucuronate + proton  (cytosol)
   Genes: 1078033.4.2115_56.peg

49. BILR M12 beta-glucuronidase (BILR_M12_GLCAASE)
   BILR M12 + Water → BILR M7 + D-glucuronate + proton  (cytosol)
   Genes: 1078033.4.2115_56.peg

50. BILR M15 beta-glucuronidase (BILR_M15_GLCAASE)
   BILR M15 + Water → BILR M14 + D-glucuronate + proton  (cytosol)
   Genes: 1078033.4.2115_56.peg

51. BILR M16 beta-glucuronidase (BILR_M16_GLCAASE)
   BILR M16 + Water → BILR 355 + D-glucuronate + proton  (cytosol)
   Genes: 1078033.4.2115_56.peg

52. Bosentan Glucuronide beta-glucuronidase (BSN_GLC_GLCAASE)
   Bosentan Glucuronide + Water → Bosentan + D-glucuronate + proton  (cytosol)
   Genes: 1078033.4.2115_56.peg

53. Benzoic Acid Glucuronide beta-glucuronidase (BZ_GLC_GLCAASE)
   Benzoic Acid Glucuronide + Water → benzoate + D-glucuronate + proton  (cytosol)
   Genes: 1078033.4.2115_56.peg

54. Chloramphenicol Microbiota nitroreduction, periplasmatic (CAP_NRepp)
   Chloramphenicol [periplasm] + proton [cytosol] + Nicotinamide adenine dinucleotide phosphate - reduced [cytosol] ⇌ Water [cytosol] + Nicotinamide adenine dinucleotide phosphate [cytosol] + Nitrosochloramphenicol [periplasm]

55. S-carboxy ibuprofen beta-glucuronidase (CARIBUP_S_GLCAASE)
   S-carboxy ibuprofen glucuronide + Water → S-carboxy ibuprofen + D-glucuronate + proton  (cytosol)
   Genes: 1078033.4.2115_56.peg

56. Carbamazepine Glucuronide beta-glucuronidase (CBZ_GLC_GLCAASE)
   Carbamazepine Glucuronide + Water → Carbamazepine + D-glucuronate  (cytosol)
   Genes: 1078033.4.2115_56.peg

57. Cytochrome Cbb3 oxidase (Ubiquinol), periplasmatic (CCOuqpp)
   4 proton [cytosol] + 0.5 O2 [cytosol] + Ubiquinol-8 [cytosol] → Water [cytosol] + 4 proton [periplasm] + Ubiquinone-8 [cytosol]

58. CD6168 Glucuronide beta-glucuronidase (CD6168_GLC_GLCAASE)
   CD6168 Glucuronide + Water → CD6168 + D-glucuronate + 2 proton  (cytosol)
   Genes: 1078033.4.2115_56.peg

59. Chloramphenicol 3-Glucuronide beta-glucuronidase (CHLPHNCL_GLC_GLCAASE)
   Chloramphenicol 3-Glucuronide + Water → Chloramphenicol + D-glucuronate  (cytosol)
   Genes: 1078033.4.2115_56.peg

60. Carboxycelecoxib Glucuronide beta-glucuronidase (CLCXB_C_GLC_GLCAASE)
   Carboxycelecoxib Glucuronide + Water → Carboxycelecoxib + D-glucuronate + proton  (cytosol)
   Genes: 1078033.4.2115_56.peg

61. Celecoxib Glucuronide beta-glucuronidase (CLCXB_GLC_GLCAASE)
   Celecoxib Glucuronide + Water → Celecoxib + D-glucuronate  (cytosol)
   Genes: 1078033.4.2115_56.peg

62. Clopidogrel Acyl-Beta-D-Glucuronide beta-glucuronidase (CLOBI_GLC_GLCAASE)
   Clopidogrel Acyl-Beta-D-Glucuronide + Water → Clopidogrel Carboxylic Acid + D-glucuronate  (cytosol)
   Genes: 1078033.4.2115_56.peg

63. cerivastatin-M1-glucuronide beta-glucuronidase (CVM1GLUC_GLCAASE)
   cerivastatin-M1-glucuronide + Water → cerivastatin-M1 + D-glucuronate  (cytosol)
   Genes: 1078033.4.2115_56.peg

64. cerivastatin-M23-glucuronide beta-glucuronidase (CVM23GLUC_GLCAASE)
   cerivastatin-M23-glucuronide + Water → cerivastatin-M23 + D-glucuronate  (cytosol)
   Genes: 1078033.4.2115_56.peg

65. Clonazepam Microbiota nitroreduction, periplasmatic (CZP_NRepp)
   Clonazepam [periplasm] + 3 proton [cytosol] + 3 Nicotinamide adenine dinucleotide phosphate - reduced [cytosol] ⇌ 7-Aminoclonazepam [periplasm] + 2 Water [cytosol] + 3 Nicotinamide adenine dinucleotide phosphate [cytosol]

66. Deaminated Amiodarone Glucuronide (M14) beta-glucuronidase (DAA_GLC_GLCAASE)
   Deaminated Amiodarone Glucuronide (M14) + Water → Deaminated Amiodarone (M5) + D-glucuronate  (cytosol)
   Genes: 1078033.4.2115_56.peg

67. Diclofenac Acyl Glucuronide beta-glucuronidase (DCF_GLC_GLCAASE)
   Diclofenac Acyl Glucuronide + Water → Diclofenac + D-glucuronate + proton  (cytosol)
   Genes: 1078033.4.2115_56.peg

68. Di-N-Desethylamiodarone Glucuronide Conjugate (DDEA_Glc) beta-glucuronidase (DDEA_GLC_GLCAASE)
   Di-N-Desethylamiodarone Glucuronide Conjugate (DDEA_Glc) + Water → Di-N-Desethylamiodarone (DDEA) + D-glucuronate  (cytosol)
   Genes: 1078033.4.2115_56.peg

69. Desmethylastemozole Glucuronide beta-glucuronidase (DES_ASTZL_GLC_GLCAASE)
   Desmethylastemozole Glucuronide + Water → Desmethylastemizole + D-glucuronate  (cytosol)
   Genes: 1078033.4.2115_56.peg

70. Digoxin 16-Glucuronide beta-glucuronidase (DIGOXIN_GLC_GLCAASE)
   Digoxin 16-Glucuronide + Water → Digoxin + D-glucuronate + proton  (cytosol)
   Genes: 1078033.4.2115_56.peg

71. Deleobuvir Glucuronide beta-glucuronidase (DLB_GLC_GLCAASE)
   Deleobuvir Glucuronide + Water → Deleobuvir + D-glucuronate + 2 proton  (cytosol)
   Genes: 1078033.4.2115_56.peg

72. Donepezil Metabolite M11 beta-glucuronidase (DNPZ_M11_GLCAASE)
   Donepezil Metabolite M11 + Water → 6-O-Desmethyldonepezil + D-glucuronate  (cytosol)
   Genes: 1078033.4.2115_56.peg

73. Donepezil Metabolite M12 beta-glucuronidase (DNPZ_M12_GLCAASE)
   Donepezil Metabolite M12 + Water → 5-O-Desmethyl Donepezil + D-glucuronate  (cytosol)
   Genes: 1078033.4.2115_56.peg

74. Donepezil Metabolite M13 beta-glucuronidase (DNPZ_M13_GLCAASE)
   Donepezil Metabolite M13 + Water → Donepezil Metabolite M9 + D-glucuronate  (cytosol)
   Genes: 1078033.4.2115_56.peg

75. Donepezil Metabolite M14 beta-glucuronidase (DNPZ_M14_GLCAASE)
   Donepezil Metabolite M14 + Water → Donepezil Metabolite M9 + D-glucuronate  (cytosol)
   Genes: 1078033.4.2115_56.peg

76. Etravarine Dihydroxylated Glucuronide beta-glucuronidase (DOH_ETR_GLC_GLCAASE)
   Etravarine Dihydroxylated Glucuronide + Water → Etravarine Dihydroxylated (M4, M5, M6) + D-glucuronate + proton  (cytosol)
   Genes: 1078033.4.2115_56.peg

77. Dihydroxyvoriconazole Glucuronide beta-glucuronidase (DOH_VCZ_GLC_GLCAASE)
   Dihydroxyvoriconazole Glucuronide + Water → Dihydroxyvoriconazole + D-glucuronate + proton  (cytosol)
   Genes: 1078033.4.2115_56.peg

78. Dextrorphan O-Glucuronide beta-glucuronidase (DXO_GLC_GLCAASE)
   Dextrorphan O-Glucuronide + Water → Dextrorphan + D-glucuronate + proton  (cytosol)
   Genes: 1078033.4.2115_56.peg

79. Efavirenz Glucuronide beta-glucuronidase (EFV_GLC_GLCAASE)
   Efavirenz Glucuronide + Water → Efavirenz + D-glucuronate + proton  (cytosol)
   Genes: 1078033.4.2115_56.peg

80. Eltrombopag Glucuronide (M2) beta-glucuronidase (ELTR_GLC_GLCAASE)
   Eltrombopag Glucuronide (M2) + Water → Eltrombopag + D-glucuronate + proton  (cytosol)
   Genes: 1078033.4.2115_56.peg

81. Eltrombopag M4 (Glucuronide Conjugate) beta-glucuronidase (ELTR_M4_GLCAASE)
   Eltrombopag M4 (Glucuronide Conjugate) + Water → D-glucuronate + proton + Sb_Y (Intermediate Of M4)  (cytosol)
   Genes: 1078033.4.2115_56.peg

82. Estradiol-17-glucuronide beta-glucuronidase (ESTRADIOLGLC_GLCAASE)
   17beta-estradiol 3-glucosiduronic acid + Water → Estradiol c + D-glucuronate + proton  (cytosol)
   Genes: 1078033.4.2115_56.peg

83. Estriol-16-glucuronide beta-glucuronidase (ESTRIOLGLC_GLCAASE)
   16-Glucuronide-estriol + Water → Estriol c + D-glucuronate + proton  (cytosol)
   Genes: 1078033.4.2115_56.peg

84. Estrone-3-glucuronide beta-glucuronidase (ESTRONEGLC_GLCAASE)
   estrone 3-glucosiduronic acid + Water → Estrone cytosol + D-glucuronate + proton  (cytosol)
   Genes: 1078033.4.2115_56.peg

85. Ezetimibe Glucuronide beta-glucuronidase (EZTMB_GLC_GLCAASE)
   Ezetimibe Glucuronide + Water → Ezetimibe + D-glucuronate  (cytosol)
   Genes: 1078033.4.2115_56.peg

86. Cytosine Deaminase (5-Fluorocytosine) (FCSND)
   5-Fluorocytosine + Water + proton → 5-Fluorouracil + Ammonium  (cytosol)
   Genes: 1078033.4.2775.peg

87. Cytosine Deaminase (5-Fluorocytosine), periplasmatic (FCSNDepp)
   5-Fluorocytosine + Water + proton → 5-Fluorouracil + Ammonium  (periplasm)

88. fluvstatin-glucuronide beta-glucuronidase (FVSGLUC_GLCAASE)
   fluvstatin-glucuronide + Water → fluvastatin + D-glucuronate  (cytosol)
   Genes: 1078033.4.2115_56.peg

89. des-isopropyl-dihydro-fluvastatin-tetranor-glucuronide beta-glucuronidase (FVSTETGLU_GLCAASE)
   des-isopropyl-dihydro-fluvastatin-tetranor-glucuronide + Water → des-isopropyl-dihydro-fluvastatin-tetranor + D-glucuronate  (cytosol)
   Genes: 1078033.4.2115_56.peg

90. Galantamine Glucuronide beta-glucuronidase (GLTMN_GLC_GLCAASE)
   Galantamine Glucuronide + Water → D-glucuronate + Galantamine  (cytosol)
   Genes: 1078033.4.2115_56.peg

91. Gemfibrozil 1-O-Beta-Glucuronide beta-glucuronidase (GMFL_GLC_GLCAASE)
   Gemfibrozil 1-O-Beta-Glucuronide + Water → D-glucuronate + Gemfibrozil + proton  (cytosol)
   Genes: 1078033.4.2115_56.peg

92. M3 Glucuronide beta-glucuronidase (GMFL_MIII_GLC_GLCAASE)
   M3 Glucuronide + Water → D-glucuronate + Gemfibrozil M3 (Benzoic Acid Metabolite) + proton  (cytosol)
   Genes: 1078033.4.2115_56.peg

93. M2 Glucuronide beta-glucuronidase (GMFL_MII_GLC_GLCAASE)
   M2 Glucuronide + Water → D-glucuronate + Gemfibrozil M2 (Benzyl Alcohol Metabolite) + proton  (cytosol)
   Genes: 1078033.4.2115_56.peg